Benzoate degradation in Escherichia coli DEC8E
Subsystem of AGORA2 Escherichia coli DEC8E, a genome-scale metabolic model of Escherichia coli DEC8E, version 2.01. It holds 3 reactions and 2 genes.

1. 3-oxoadipyl-CoA thiolase, EC 2.3.1.174
   Coenzyme A + 3-Oxoadipyl-CoA → Acetyl-CoA + Succinyl-CoA  (cytosol)

2. 1,2-dihydrodihydroxybenzoate dehydrogenase, EC 1.3.1.25
   cis-1,2-dihydroxycyclohexa-3,5-diene-1-carboxylate + Nicotinamide adenine dinucleotide → Catechol + Carbon dioxide + proton + Nicotinamide adenine dinucleotide - reduced  (cytosol)
   Genes: WP_000347630.1

3. benzoylformate carboxy-lyase
   Benzoylformate + proton ⇌ Benzaldehyde + Carbon dioxide  (cytosol)
   Genes: BE87_RS13255

Genes: WP_000347630.1, BE87_RS13255